Nucleotide metabolism in an organism or community that the file does not name
Subsystem of Model Exported from COBRA Toolbox (emilpaulitz/PCM), a genome-scale metabolic model of an organism or community that the file does not name. It holds 75 reactions and 13 genes.

reaction | equation | compartment | EC | gene rule | PMID
R01083_EXP_1: N6-(1,2-dicarboxyethyl)AMP AMP-lyase (fumarate-forming) | adenylo-succinate + 1.83548 prot_G00081 -> Adenosine 5-monophosphate + Fumarate | chloroplast | 4.3.2.2 | ATBla_1_1G41400 | -
R00127: ATP:AMP phosphotransferase | Adenosine 5-monophosphate + Adenosine 5-triphosphate + 0.0174127 prot_G01205 -> 2 Adenosine 5-diphosphate | chloroplast | 2.7.4.3 | ATBla_1_5G35610 | -
R00127_REV: ATP:AMP phosphotransferase (reversible) | 2 Adenosine 5-diphosphate + 0.0174127 prot_G01205 -> Adenosine 5-monophosphate + Adenosine 5-triphosphate | chloroplast | 2.7.4.3 | ATBla_1_5G35610 | -
R00181: AMP aminohydrolase | Adenosine 5-monophosphate + H2O, water + H+, proton + 0.44804 prot_standard -> Inosine 5-Monophosphate + Ammonia | chloroplast | 3.5.4.17, 3.5.4.6 | - | -
R01130: IMP:NAD+ oxidoreductase | H2O, water + H+, proton + Inosine 5-Monophosphate + Nicotinamide adenine dinucleotide + 0.44804 prot_standard -> Nicotinamide adenine dinucleotide - reduced + Xanthosine 5'-phosphate | chloroplast | 1.1.1.205 | - | -
R01130_REV: IMP:NAD+ oxidoreductase (reversible) | Nicotinamide adenine dinucleotide - reduced + Xanthosine 5'-phosphate + 0.44804 prot_standard -> H2O, water + H+, proton + Inosine 5-Monophosphate + Nicotinamide adenine dinucleotide | chloroplast | 1.1.1.205 | - | -
R00087: ATP pyrophosphohydrolase | H2O, water + Adenosine 5-triphosphate + 0.44804 prot_standard -> Adenosine 5-monophosphate + Diphosphate, Pyrophosphate + H+, proton | chloroplast | 3.1.4.1, 3.6.1.8, 3.6.1.9 | - | -
R00183: adenosine 5'-monophosphate phosphohydrolase | Adenosine 5-monophosphate + H2O, water + 0.44804 prot_standard -> Orthophosphate + Adenosine | chloroplast | 3.1.3.5 | - | -
R00185: ATP:adenosine 5'-phosphotransferase | Adenosine 5-triphosphate + Adenosine + 0.44804 prot_standard -> Adenosine 5-monophosphate + Adenosine 5-diphosphate + H+, proton | chloroplast | 2.7.1.20 | - | -
R00190: AMP:diphosphate phospho-D-ribosyltransferase | Adenosine 5-monophosphate + Diphosphate, Pyrophosphate + 0.0271564 prot_P31166 -> Adenine + 5-Phosphoribosyl 1-pyrophosphate | chloroplast | 2.4.2.7 | At1g27450 | -
R00190_REV: AMP:diphosphate phospho-D-ribosyltransferase (reversible) | Adenine + 5-Phosphoribosyl 1-pyrophosphate + 0.785876 prot_P31166 -> Adenosine 5-monophosphate + Diphosphate, Pyrophosphate | chloroplast | 2.4.2.7 | At1g27450 | -
R00966: UMP:diphosphate phospho-alpha-D-ribosyltransferase | Diphosphate, Pyrophosphate + Uridine 5-phosphate + 1.46607 prot_Q9M336 -> 5-Phosphoribosyl 1-pyrophosphate + Uracil | chloroplast | 2.4.2.9 | At3g53900 | -
R00966_REV: UMP:diphosphate phospho-alpha-D-ribosyltransferase (reversible) | 5-Phosphoribosyl 1-pyrophosphate + Uracil + 1.46607 prot_Q9M336 -> Diphosphate, Pyrophosphate + Uridine 5-phosphate | chloroplast | 2.4.2.9 | At3g53900 | -
R00158: ATP:UMP phosphotransferase | Adenosine 5-triphosphate + Uridine 5-phosphate + 1.17539 prot_Q9LSA9 -> Adenosine 5-diphosphate + Uridine diphosphate | chloroplast | 2.7.4.14, 2.7.4.22 | At3g18680 | -
R00158_REV: ATP:UMP phosphotransferase (reversible) | Adenosine 5-diphosphate + Uridine diphosphate + 1.17539 prot_Q9LSA9 -> Adenosine 5-triphosphate + Uridine 5-phosphate | chloroplast | 2.7.4.14, 2.7.4.22 | At3g18680 | -
R00156: ATP:UDP phosphotransferase | Adenosine 5-triphosphate + Uridine diphosphate + 0.00284732 prot_G01440 -> Adenosine 5-diphosphate + Uridine triphosphate | chloroplast | 2.7.4.6 | ATBla_1_5G61990 | -
R00332_REV: ATP:GMP phosphotransferase (reversible) | Adenosine 5-diphosphate + 2 H+, proton + Guanosine diphosphate + 0.126103 prot_Q94JM2 -> Adenosine 5-triphosphate + GMP | chloroplast | 2.7.4.8 | At3g06200 | -
R00330: ATP:GDP phosphotransferase | Adenosine 5-triphosphate + Guanosine diphosphate + 0.00284732 prot_G01440 -> Adenosine 5-diphosphate + Guanosine triphosphate | chloroplast | 2.7.4.6 | ATBla_1_5G61990 | -
R00512_REV: ATP:CMP phosphotransferase (reversible) | Adenosine 5-diphosphate + CDP + 0.44804 prot_standard -> Adenosine 5-triphosphate + Cytidine 5-monophosphate | chloroplast | 2.7.4.14, 2.7.4.25 | - | -
R00332: ATP:GMP phosphotransferase | Adenosine 5-triphosphate + GMP + 0.126103 prot_Q94JM2 -> Adenosine 5-diphosphate + 2 H+, proton + Guanosine diphosphate | chloroplast | 2.7.4.8 | At3g06200 | -
R00722_REV: ATP:IDP phosphotransferase (reversible) | Adenosine 5-diphosphate + ITP + 0.00284732 prot_G01440 -> Adenosine 5-triphosphate + H+, proton + IDP | chloroplast | 2.7.4.6 | ATBla_1_5G61990 | -
R00512: ATP:CMP phosphotransferase | Adenosine 5-triphosphate + Cytidine 5-monophosphate + 0.44804 prot_standard -> Adenosine 5-diphosphate + CDP | chloroplast | 2.7.4.14, 2.7.4.25 | - | -
R02017: 2'-deoxyadenosine 5'-diphosphate:oxidized-thioredoxin 2'-oxidoreductase | Adenosine 5-diphosphate + Thioredoxin + 0.44804 prot_standard -> H2O, water + dADP + Thioredoxin disulfide | chloroplast | 1.17.4.1 | - | -
R00335: GTP phosphohydrolase | H2O, water + Guanosine triphosphate + 0.44804 prot_standard -> Orthophosphate + H+, proton + Guanosine diphosphate | chloroplast | 3.6.1.5, 3.6.5.1, 3.6.5.2, 3.6.5.3 | - | -
R00722: ATP:IDP phosphotransferase | Adenosine 5-triphosphate + H+, proton + IDP + 0.00284732 prot_G01440 -> Adenosine 5-diphosphate + ITP | chloroplast | 2.7.4.6 | ATBla_1_5G61990 | -
R02093_REV_EXP_1: ATP:dTDP phosphotransferase (reversible) | Adenosine 5-diphosphate + dTTP + 0.00342846 prot_O49203 -> Adenosine 5-triphosphate + H+, proton + dTDP | chloroplast | 2.7.4.6 | At4g11010 | -
R00513_EXP_1: ATP:cytidine 5'-phosphotransferase | Adenosine 5-triphosphate + Cytidine + 0.0537798 prot_Q9LK34 -> Adenosine 5-diphosphate + H+, proton + Cytidine 5-monophosphate | chloroplast | 2.7.1.213, 2.7.1.48 | At3g27190 | -
R02093_REV_EXP_2: ATP:dTDP phosphotransferase (reversible) | Adenosine 5-diphosphate + dTTP + 0.00343365 prot_Q8LAH8 -> Adenosine 5-triphosphate + H+, proton + dTDP | chloroplast | 2.7.4.6 | At4g23900 | -
R00513_EXP_2: ATP:cytidine 5'-phosphotransferase | Adenosine 5-triphosphate + Cytidine + 0.053998 prot_Q9FKS0 -> Adenosine 5-diphosphate + H+, proton + Cytidine 5-monophosphate | chloroplast | 2.7.1.213, 2.7.1.48 | At5g40870 | -
R02093_REV_EXP_3: ATP:dTDP phosphotransferase (reversible) | Adenosine 5-diphosphate + dTTP + 0.00340394 prot_O64903 -> Adenosine 5-triphosphate + H+, proton + dTDP | chloroplast | 2.7.4.6 | At5g63310 | -
R00570: ATP:CDP phosphotransferase | Adenosine 5-triphosphate + CDP + 0.00284732 prot_G01440 -> Adenosine 5-diphosphate + Cytidine triphosphate | chloroplast | 2.7.4.6 | ATBla_1_5G61990 | -
R02326_REV_EXP_1: ATP:dCDP phosphotransferase (reversible) | Adenosine 5-diphosphate + dCTP + 0.00342846 prot_O49203 -> Adenosine 5-triphosphate + H+, proton + dCDP | chloroplast | 2.7.4.6 | At4g11010 | -
R00964_EXP_1: ATP:uridine 5'-phosphotransferase | Adenosine 5-triphosphate + Uridine + 0.0537798 prot_Q9LK34 -> Adenosine 5-diphosphate + H+, proton + Uridine 5-phosphate | chloroplast | 2.7.1.213, 2.7.1.48 | At3g27190 | -
R02326_REV_EXP_2: ATP:dCDP phosphotransferase (reversible) | Adenosine 5-diphosphate + dCTP + 0.00343365 prot_Q8LAH8 -> Adenosine 5-triphosphate + H+, proton + dCDP | chloroplast | 2.7.4.6 | At4g23900 | -
R00964_EXP_2: ATP:uridine 5'-phosphotransferase | Adenosine 5-triphosphate + Uridine + 0.053998 prot_Q9FKS0 -> Adenosine 5-diphosphate + H+, proton + Uridine 5-phosphate | chloroplast | 2.7.1.213, 2.7.1.48 | At5g40870 | -
R02326_REV_EXP_3: ATP:dCDP phosphotransferase (reversible) | Adenosine 5-diphosphate + dCTP + 0.00340394 prot_O64903 -> Adenosine 5-triphosphate + H+, proton + dCDP | chloroplast | 2.7.4.6 | At5g63310 | -
R01137: ATP:dADP phosphotransferase | Adenosine 5-triphosphate + dADP + 0.00284732 prot_G01440 -> Adenosine 5-diphosphate + dATP | chloroplast | 2.7.4.6 | ATBla_1_5G61990 | -
R02331_REV_EXP_1: ATP:dUDP phosphotransferase (reversible) | Adenosine 5-diphosphate + dUTP + 0.00342846 prot_O49203 -> Adenosine 5-triphosphate + dUDP | chloroplast | 2.7.4.6 | At4g11010 | -
R01228: ATP:guanosine 5'-phosphotransferase | Adenosine 5-triphosphate + H+, proton + Guanosine + 0.44804 prot_standard -> Adenosine 5-diphosphate + GMP | chloroplast | 2.7.1.73 | - | -
R02331_REV_EXP_2: ATP:dUDP phosphotransferase (reversible) | Adenosine 5-diphosphate + dUTP + 0.00343365 prot_Q8LAH8 -> Adenosine 5-triphosphate + dUDP | chloroplast | 2.7.4.6 | At4g23900 | -
R01230: xanthosine-5'-phosphate:ammonia ligase (AMP-forming) | Adenosine 5-triphosphate + Xanthosine 5'-phosphate + Ammonia + 0.44804 prot_standard -> Adenosine 5-monophosphate + Diphosphate, Pyrophosphate + 2 H+, proton + GMP | chloroplast | 6.3.5.2 | - | -
R01663: dCMP aminohydrolase | H2O, water + H+, proton + dCMP + 0.44804 prot_standard -> dUMP + Ammonia | chloroplast | 3.5.4.12 | - | -
R06613: 5,10-methylenetetrahydrofolate,NADPH:dUMP C-methyltransferase | Nicotinamide adenine dinucleotide phosphate - reduced + H+, proton + 5,10-Methylenetetrahydrofolate + dUMP + 0.44804 prot_standard -> Nicotinamide adenine dinucleotide phosphate + 5,6,7,8-Tetrahydrofolate + dTMP | chloroplast | 2.1.1.148 | - | -
R02094: ATP:dTMP phosphotransferase | Adenosine 5-triphosphate + H+, proton + dTMP + 0.44804 prot_standard -> Adenosine 5-diphosphate + dTDP | chloroplast | 2.7.4.12, 2.7.4.9 | - | -
R02331_REV_EXP_3: ATP:dUDP phosphotransferase (reversible) | Adenosine 5-diphosphate + dUTP + 0.00340394 prot_O64903 -> Adenosine 5-triphosphate + dUDP | chloroplast | 2.7.4.6 | At5g63310 | -
R01231: xanthosine-5'-phosphate:L-glutamine amido-ligase (AMP-forming) | H2O, water + Adenosine 5-triphosphate + Glutamine + Xanthosine 5'-phosphate + 0.44804 prot_standard -> Adenosine 5-monophosphate + Diphosphate, Pyrophosphate + Glutamate + 2 H+, proton + GMP | chloroplast | 6.3.5.2 | - | -
R01857_EXP_1: ATP:dGDP phosphotransferase | Adenosine 5-triphosphate + H+, proton + dGDP + 0.00342846 prot_O49203 -> Adenosine 5-diphosphate + dGTP | chloroplast | 2.7.4.6 | At4g11010 | -
R01857_EXP_2: ATP:dGDP phosphotransferase | Adenosine 5-triphosphate + H+, proton + dGDP + 0.00343365 prot_Q8LAH8 -> Adenosine 5-diphosphate + dGTP | chloroplast | 2.7.4.6 | At4g23900 | -
R01857_EXP_3: ATP:dGDP phosphotransferase | Adenosine 5-triphosphate + H+, proton + dGDP + 0.00340394 prot_O64903 -> Adenosine 5-diphosphate + dGTP | chloroplast | 2.7.4.6 | At5g63310 | -
R01878: cytidine aminohydrolase | H2O, water + H+, proton + Cytidine + 0.44804 prot_standard -> Uridine + Ammonia | chloroplast | 3.5.4.5 | - | -
R00968_EXP_1: GTP:uridine 5'-phosphotransferase | Uridine + Guanosine triphosphate + 4.70573 prot_Q9LK34 -> H+, proton + Uridine 5-phosphate + Guanosine diphosphate | chloroplast | 2.7.1.48 | At3g27190 | -
R02019: 2'-deoxyguanosine 5'-diphosphate:oxidized-thioredoxin 2'-oxidoreductase | 3 H+, proton + Thioredoxin + Guanosine diphosphate + 0.44804 prot_standard -> H2O, water + Thioredoxin disulfide + dGDP | chloroplast | 1.17.4.1 | - | -
R00511: cytidine-5'-monophosphate phosphohydrolase | H2O, water + Cytidine 5-monophosphate + 0.44804 prot_standard -> Orthophosphate + Cytidine | chloroplast | 3.1.3.5, 3.1.3.91 | - | -
R00517_EXP_1: GTP:cytidine 5'-phosphotransferase | Cytidine + Guanosine triphosphate + 4.70573 prot_Q9LK34 -> H+, proton + Cytidine 5-monophosphate + Guanosine diphosphate | chloroplast | 2.7.1.48 | At3g27190 | -
R02024: 2'-deoxycytidine diphosphate:oxidized-thioredoxin 2'-oxidoreductase | 3 H+, proton + CDP + Thioredoxin + 0.44804 prot_standard -> H2O, water + Thioredoxin disulfide + dCDP | chloroplast | 1.17.4.1 | - | -
R00963: uridine 5'-monophosphate phosphohydrolase | H2O, water + Uridine 5-phosphate + 0.44804 prot_standard -> Orthophosphate + Uridine | chloroplast | 3.1.3.5 | - | -
R00968_EXP_2: GTP:uridine 5'-phosphotransferase | Uridine + Guanosine triphosphate + 4.72483 prot_Q9FKS0 -> H+, proton + Uridine 5-phosphate + Guanosine diphosphate | chloroplast | 2.7.1.48 | At5g40870 | -
R02093_EXP_1: ATP:dTDP phosphotransferase | Adenosine 5-triphosphate + H+, proton + dTDP + 0.0486281 prot_O49203 -> Adenosine 5-diphosphate + dTTP | chloroplast | 2.7.4.6 | At4g11010 | -
R02093_EXP_2: ATP:dTDP phosphotransferase | Adenosine 5-triphosphate + H+, proton + dTDP + 0.0487018 prot_Q8LAH8 -> Adenosine 5-diphosphate + dTTP | chloroplast | 2.7.4.6 | At4g23900 | -
R02093_EXP_3: ATP:dTDP phosphotransferase | Adenosine 5-triphosphate + H+, proton + dTDP + 0.0482804 prot_O64903 -> Adenosine 5-diphosphate + dTTP | chloroplast | 2.7.4.6 | At5g63310 | -
R02099: ATP:deoxyuridine 5'-phosphotransferase | Adenosine 5-triphosphate + H+, proton + Deoxyuridine + 0.44804 prot_standard -> Adenosine 5-diphosphate + dUMP | chloroplast | 2.7.1.145, 2.7.1.21 | - | -
R02100: dUTP nucleotidohydrolase | H2O, water + H+, proton + dUTP + 0.44804 prot_standard -> Diphosphate, Pyrophosphate + dUMP | chloroplast | 3.6.1.23 | - | -
R02326_EXP_1: ATP:dCDP phosphotransferase | Adenosine 5-triphosphate + H+, proton + dCDP + 0.0674371 prot_O49203 -> Adenosine 5-diphosphate + dCTP | chloroplast | 2.7.4.6 | At4g11010 | -
R02325: dCTP aminohydrolase | H2O, water + dCTP + 0.44804 prot_standard -> 3 H+, proton + dUTP + Ammonia | chloroplast | 3.5.4.13 | - | -
R02326_EXP_2: ATP:dCDP phosphotransferase | Adenosine 5-triphosphate + H+, proton + dCDP + 0.0675393 prot_Q8LAH8 -> Adenosine 5-diphosphate + dCTP | chloroplast | 2.7.4.6 | At4g23900 | -
R02326_EXP_3: ATP:dCDP phosphotransferase | Adenosine 5-triphosphate + H+, proton + dCDP + 0.0669549 prot_O64903 -> Adenosine 5-diphosphate + dCTP | chloroplast | 2.7.4.6 | At5g63310 | -
R02485: deoxycytidine aminohydrolase | H2O, water + H+, proton + Deoxycytidine + 0.44804 prot_standard -> Deoxyuridine + Ammonia | chloroplast | 3.5.4.5 | - | -
R11635: UTP:formate 2'-oxidoreductase | Formate + Uridine triphosphate + H+, proton + 0.44804 prot_standard -> H2O, water + dUTP + CO2, carbon dioxide | chloroplast | 1.1.98.6 | - | -
R01227: guanosine 5'-monophosphate phosphohydrolase | H2O, water + GMP + 0.44804 prot_standard -> Orthophosphate + 2 H+, proton + Guanosine | chloroplast | 3.1.3.5 | - | -
R00517_EXP_2: GTP:cytidine 5'-phosphotransferase | Cytidine + Guanosine triphosphate + 4.72483 prot_Q9FKS0 -> H+, proton + Cytidine 5-monophosphate + Guanosine diphosphate | chloroplast | 2.7.1.48 | At5g40870 | -
R02331_EXP_1: ATP:dUDP phosphotransferase | Adenosine 5-triphosphate + dUDP + 0.00342846 prot_O49203 -> Adenosine 5-diphosphate + dUTP | chloroplast | 2.7.4.6 | At4g11010 | -
R02331_EXP_2: ATP:dUDP phosphotransferase | Adenosine 5-triphosphate + dUDP + 0.00343365 prot_Q8LAH8 -> Adenosine 5-diphosphate + dUTP | chloroplast | 2.7.4.6 | At4g23900 | -
R02331_EXP_3: ATP:dUDP phosphotransferase | Adenosine 5-triphosphate + dUDP + 0.00340394 prot_O64903 -> Adenosine 5-diphosphate + dUTP | chloroplast | 2.7.4.6 | At5g63310 | -
R02018: 2'-deoxyuridine 5'-diphosphate:oxidized-thioredoxin 2'-oxidoreductase | Uridine diphosphate + Thioredoxin + 0.44804 prot_standard -> H2O, water + Thioredoxin disulfide + dUDP | chloroplast | 1.17.4.1 | - | -
R01083_EXP_2: N6-(1,2-dicarboxyethyl)AMP AMP-lyase (fumarate-forming) | adenylo-succinate + 1.85363 prot_G01068 -> Adenosine 5-monophosphate + Fumarate | chloroplast | 4.3.2.2 | ATBla_1_4G25630 | -